Oxidative Phosphorylation in Corynebacterium glutamicum ATCC 13032
Subsystem of iCW773_exchangefunction_psilocybin (27410/group-assignment-2021-Group-13-Psilocybin-production-in-Corynebacterium-glutamicum), a genome-scale metabolic model of Corynebacterium glutamicum ATCC 13032. It holds 37 reactions and 30 genes.
The model file names no subsystems; reactions are grouped by the subsystem or pathway that their identifiers have in BiGG, VMH, KEGG or MetaCyc, so a group may be only a fragment of its pathway.

1. ATP synthase (four protons for one ATP) (ATPS4rpp), EC 3.6.3.14
   ADP [cytosol] + 4 H+ [extracellular space] + Phosphate [cytosol] <=> ATP [cytosol] + H2O [cytosol] + 3 H+ [cytosol]
   Genes: cg1362 and cg1362 and cg1364 and cg1365 and cg1366 and cg1367 and cg1368 and cg1369

2. Carnitine-CoA Ligase (CRNCAL2)
   ATP + CoA + L_Carnitine => ADP + L-Carnitinyl-CoA + Phosphate  (cytosol)
   Genes: cg1353 Closed in the default model.

3. D_Carnitine-CoA Ligase (CRNDCAL2)
   ATP + CoA + D_Carnitine => ADP + D-carnitinyl-CoA + Phosphate  (cytosol)
   Genes: cg1353 Closed in the default model.

4. Crotonobetaine-CoA Ligase (CTBTCAL2)
   ATP + CoA + crotonobetaine => ADP + Crotonobetainyl-CoA + Phosphate  (cytosol)
   Genes: cg1353 Closed in the default model.

5. cytochrome oxidase bd (ubiquinoL_8: 2 protons) (CYTBDpp)
   2 H+ [cytosol] + 0.5 O2 [cytosol] + UbiquinoL_8 [cytosol] => H2O [cytosol] + 2 H+ [extracellular space] + Ubiquinone-8 [cytosol]
   Genes: cg2406 and cg2409 and cg2780

6. cytochrome oxidase bo3 (ubiquinoL_8: 4 protons) (CYTBO3_4pp)
   4 H+ [cytosol] + 0.5 O2 [cytosol] + UbiquinoL_8 [cytosol] => H2O [cytosol] + 4 H+ [extracellular space] + Ubiquinone-8 [cytosol]
   Genes: cg2406 and cg2409 and cg2780

7. formate dehydrogenase (quinone-8) (FDH4pp)
   Formate [extracellular space] + 2 H+ [cytosol] + Ubiquinone-8 [cytosol] => CO2 [cytosol] + H+ [extracellular space] + UbiquinoL_8 [cytosol]
   Genes: cg0616 or cg0618 Closed in the default model.

8. glyceroL_3-phosphate dehydrogenase (ubiquinone-8) (G3PD5)
   Glycerol 3-phosphate + Ubiquinone-8 => Dihydroxyacetone phosphate + UbiquinoL_8  (cytosol)
   Genes: cg1853

9. hydrogenase (ubiquinone-8: 2 protons) (HYD1pp)
   H2 [cytosol] + 2 H+ [cytosol] + Ubiquinone-8 [cytosol] => 2 H+ [extracellular space] + UbiquinoL_8 [cytosol] Closed in the default model.

10. D_lactate dehydrogenase (LDH_D2)
   D_Lactate + Ubiquinone-8 => Pyruvate + UbiquinoL_8  (cytosol)
   Genes: cg1027

11. pyruvate oxidase (POX)
   H2O + Pyruvate + Ubiquinone-8 => Acetate + CO2 + UbiquinoL_8  (cytosol)
   Genes: cg2891

12. NADH dehydrogenase (ubiquinone-8 & 3 protons) (NADH16pp), EC 1.6.5.3
   4 H+ [cytosol] + NADH [cytosol] + Ubiquinone-8 [cytosol] => 3 H+ [extracellular space] + NAD+ [cytosol] + UbiquinoL_8 [cytosol]
   Genes: cg0326

13. NADH dehydrogenase (ubiquinone-8 ) (NADH5)
   H+ + NADH + Ubiquinone-8 => NAD+ + UbiquinoL_8  (cytosol)
   Genes: cg0404

14. NADPH Quinone Reductase (Ubiquinone-8) (NADPHQR2)
   H+ + NADPH + Ubiquinone-8 => NADP+ + UbiquinoL_8  (cytosol)
   Genes: cg1771 or cg2795 or cg3332 or cg0251

15. Nitrate reductase (UbiquinoL_8) (NO3R1pp)
   2 H+ [cytosol] + Nitrate [cytosol] + UbiquinoL_8 [cytosol] => H2O [cytosol] + 2 H+ [extracellular space] + Nitrite [cytosol] + Ubiquinone-8 [cytosol]
   Genes: cg1341 and cg1342 and cg1343 and cg1344 Closed in the default model.

16. nitrite Reductase (NADH) (NTRIR2x), EC 1.7.1.15, 1.7.1.4
   5 H+ + 3 NADH + Nitrite => 2 H2O + 3 NAD+ + Ammonium  (cytosol) Closed in the default model.

17. succinate dehydrogenase (irreversible) (SUCDi)
   Ubiquinone-8 + Succinate => Fumarate + UbiquinoL_8  (cytosol)

18. thioredoxin reductase (NADPH) (TRDR), EC 1.6.4.5, 1.8.1.9
   H+ + NADPH + Oxidized thioredoxin => NADP+ + Reduced thioredoxin  (cytosol)
   Genes: cg3422 and cg3299

19. L_Lactate dehydrogenase (ubiquinone) (L_LACD2), EC 1.1.2.3
   L_Lactate + Ubiquinone-8 => Pyruvate + UbiquinoL_8  (cytosol)
   Genes: cg3227

20. cytochrome oxidase bd (menaquinoL_8: 2 protons) (CYTBD2pp)
   2 H+ [cytosol] + Menaquinol 8 [cytosol] + 0.5 O2 [cytosol] => H2O [cytosol] + 2 H+ [extracellular space] + Menaquinone 8 [cytosol]
   Genes: cg2406 and cg2409 and cg2780

21. Formate Dehydrogenase (menaquinone-8) (FDH5pp)
   Formate [extracellular space] + 2 H+ [cytosol] + Menaquinone 8 [cytosol] => CO2 [cytosol] + H+ [extracellular space] + Menaquinol 8 [cytosol]
   Genes: cg0616 or cg0618 Closed in the default model.

22. Dimethyl sulfoxide reductase (Menaquinol 8) (DMSOR1pp)
   Dimethyl sulfoxide [extracellular space] + Menaquinol 8 [cytosol] => Dimethyl sulfide [extracellular space] + H2O [extracellular space] + Menaquinone 8 [cytosol] Closed in the default model.

23. glyceroL_3-phosphate dehydrogenase (menaquinone-8) (G3PD6)
   Glycerol 3-phosphate + Menaquinone 8 => Dihydroxyacetone phosphate + Menaquinol 8  (cytosol)

24. Nitrate reductase (MenaquinoL_8) (NO3R2pp)
   2 H+ [cytosol] + Menaquinol 8 [cytosol] + Nitrate [cytosol] => H2O [cytosol] + 2 H+ [extracellular space] + Menaquinone 8 [cytosol] + Nitrite [cytosol] Closed in the default model.

25. Hydrogenase (menaquinone8: 2 protons) (HYD2pp)
   H2 [cytosol] + 2 H+ [cytosol] + Menaquinone 8 [cytosol] => 2 H+ [extracellular space] + Menaquinol 8 [cytosol] Closed in the default model.

26. Trimethylamine N-oxide reductase (menaquinol 8) (TMAOR1pp)
   H+ [extracellular space] + Menaquinol 8 [cytosol] + Trimethylamine N-oxide [extracellular space] => H2O [extracellular space] + Menaquinone 8 [cytosol] + trimethylamine [extracellular space] Closed in the default model.

27. NADH dehydrogenase (menaquinone-8 & 0 protons) (NADH10)
   H+ + Menaquinone 8 + NADH => Menaquinol 8 + NAD+  (cytosol)
   Genes: cg1656

28. NADH dehydrogenase (menaquinone-8 & 3 protons) (NADH17pp), EC 1.6.5.3
   4 H+ [cytosol] + Menaquinone 8 [cytosol] + NADH [cytosol] => 3 H+ [extracellular space] + Menaquinol 8 [cytosol] + NAD+ [cytosol]
   Genes: cg0326

29. NADPH Quinone Reductase (Menaquinone-8) (NADPHQR3)
   H+ + Menaquinone 8 + NADPH => Menaquinol 8 + NADP+  (cytosol)
   Genes: cg1771 or cg2795 or cg3332 or cg0251

30. L_Lactate dehydrogenase (menaquinone) (L_LACD3), EC 1.1.2.3
   L_Lactate + Menaquinone 8 => Menaquinol 8 + Pyruvate  (cytosol)
   Genes: cg3227

31. Dimethyl sulfoxide reductase (Demethylmenaquinol 8) (DMSOR2pp)
   2_Demethylmenaquinol 8 [cytosol] + Dimethyl sulfoxide [extracellular space] => 2_Demethylmenaquinone 8 [cytosol] + Dimethyl sulfide [extracellular space] + H2O [extracellular space] Closed in the default model.

32. glyceroL_3-phosphate dehydrogenase (demethylmenaquinone-8) (G3PD7), EC 1.1.99.5
   2_Demethylmenaquinone 8 + Glycerol 3-phosphate => 2_Demethylmenaquinol 8 + Dihydroxyacetone phosphate  (cytosol)

33. Trimethylamine N-oxide reductase (demethylmenaquinol 8) (TMAOR2pp)
   2_Demethylmenaquinol 8 [cytosol] + H+ [extracellular space] + Trimethylamine N-oxide [extracellular space] => 2_Demethylmenaquinone 8 [cytosol] + H2O [extracellular space] + trimethylamine [extracellular space] Closed in the default model.

34. Hydrogenase (Demethylmenaquinone-8: 2 protons) (HYD3pp), EC 1.18.99.1
   2_Demethylmenaquinone 8 [cytosol] + H2 [cytosol] + 2 H+ [cytosol] => 2_Demethylmenaquinol 8 [cytosol] + 2 H+ [extracellular space] Closed in the default model.

35. NADH dehydrogenase (demethylmenaquinone-8 & 3 protons) (NADH18pp), EC 1.6.5.3
   2_Demethylmenaquinone 8 [cytosol] + 4 H+ [cytosol] + NADH [cytosol] => 2_Demethylmenaquinol 8 [cytosol] + 3 H+ [extracellular space] + NAD+ [cytosol]
   Genes: cg0326

36. NADH dehydrogenase (demethylmenaquinone-8 & 0 protons) (NADH9)
   2_Demethylmenaquinone 8 + H+ + NADH => 2_Demethylmenaquinol 8 + NAD+  (cytosol)

37. NADPH Quinone Reductase (2_Demethylmenaquinone-8) (NADPHQR4)
   2_Demethylmenaquinone 8 + H+ + NADPH => 2_Demethylmenaquinol 8 + NADP+  (cytosol)
   Genes: cg1771 or cg2795 or cg3332 or cg0251

Genes: cg1362, cg1364, cg1365, cg1366, cg1367, cg1368, cg1369, cg1353, cg2406, cg2409, cg2780, cg0616, cg0618, cg1853, cg1027, cg1656, cg0326, cg0404, cg1771, cg2795, cg3332, cg0251, cg1341, cg1342, cg1343, cg1344, cg2891, cg3422, cg3299, cg3227